A KEGG organism pathway
Organism: Pseudomonas sp. KUIN-1 (Prokaryotes > Bacteria > other Gammaproteobacteria > Pseudomonas)
The steps and any description are KEGG's general ones. This genome's genes are matched to them by orthology.

Reactions:
- Daidzin => Daidzein. Daidzin + H2O <=> Daidzein + beta-D-Glucose (R13051, EC 3.2.1.21). Catalysed by beta-glucosidase: KUIN1_29540, KUIN1_31020, KUIN1_39680, KUIN1_17660.
- Genistin => Genistein. Genistin + H2O <=> Genistein + beta-D-Glucose (R13052, EC 3.2.1.21). Catalysed by beta-glucosidase: KUIN1_29540, KUIN1_31020, KUIN1_39680, KUIN1_17660.
- Isoquercitrin => Quercetin. Isoquercitrin + H2O <=> Quercetin + beta-D-Glucose (R13065, EC 3.2.1.21). Catalysed by beta-glucosidase: KUIN1_29540, KUIN1_31020, KUIN1_39680, KUIN1_17660.
- Naringenin 7-O-beta-D-glucoside => Naringenin. Naringenin 7-O-beta-D-glucoside + H2O <=> Naringenin + beta-D-Glucose (R13081, EC 3.2.1.21). Catalysed by beta-glucosidase: KUIN1_29540, KUIN1_31020, KUIN1_39680, KUIN1_17660.

Name of this pathway: Degradation of flavonoids - Pseudomonas sp. KUIN-1
KEGG pathway psku00946
Class: Metabolism > Biosynthesis of other secondary metabolites

Flavonoids are polyphenolic compounds with the C6-C3-C6 skeleton structure. Natural flavonoids, including their O-glycoside and C-glycoside forms, are synthesized as plant secondary metabolites and thus ubiquitously found in foods of plant origin. Because of the potential health benefits of dietary flavonoids, there has been much interest in characterizing the involvement of gut microbiome and identifying key metabolites and their interactions. For example, equol metabolized from soy products is known to have estrogenic activity.
